Thiamine metabolism - Burkholderia cepacia GG4
KEGG pathway bct00730
Organism: Burkholderia cepacia GG4 (Prokaryotes > Bacteria > Betaproteobacteria > Burkholderia)
Genes are placed on KEGG's reference pathway by orthology. The organism may not use every step.
Class: Metabolism > Metabolism of cofactors and vitamins

Thiamine biosynthesis, prokaryotes, AIR (+ DXP/glycine) => TMP/TPP (module M00895, partly present)
Step 1: Sulfur-carrier protein => Adenylyl-[sulfur-carrier protein]. Reaction R07459. No gene is listed for this step.
Step 2: Adenylyl-[sulfur-carrier protein] => Thiocarboxy-[sulfur-carrier protein]. Reaction R07461. No gene is listed for this step.
Step 3: New starting compound: Glycine => Iminoglycine. Glycine + Oxygen <=> Iminoglycine + Hydrogen peroxide (R07463, EC 1.4.3.19). Catalysed by glycine oxidase: GEM_3112.
Step 4: 1-Deoxy-D-xylulose 5-phosphate + Iminoglycine + Thiocarboxy-[sulfur-carrier protein] => 2-[(2R,5Z)-2-Carboxy-4-methylthiazol-5(2H)-ylidene]ethyl phosphate. 1-Deoxy-D-xylulose 5-phosphate + Iminoglycine + Thiocarboxy-[sulfur-carrier protein] <=> 2-[(2R,5Z)-2-Carboxy-4-methylthiazol-5(2H)-ylidene]ethyl phosphate + Sulfur-carrier protein + 2 H2O (R10247, EC 2.8.1.10). Catalysed by thiazole synthase: GEM_3110.
Step 5: 2-[(2R,5Z)-2-Carboxy-4-methylthiazol-5(2H)-ylidene]ethyl phosphate => 2-(2-Carboxy-4-methylthiazol-5-yl)ethyl phosphate. Reaction R09977. No gene is listed for this step.
Step 6: New starting compound: Aminoimidazole ribotide => 4-Amino-2-methyl-5-(phosphooxymethyl)pyrimidine. Aminoimidazole ribotide + S-Adenosyl-L-methionine <=> 4-Amino-2-methyl-5-(phosphooxymethyl)pyrimidine + 5'-Deoxyadenosine + L-Methionine + Formate + CO (R03472, EC 4.1.99.17). Catalysed by phosphomethylpyrimidine synthase: GEM_2268.
Step 7: 4-Amino-2-methyl-5-(phosphooxymethyl)pyrimidine => 4-Amino-5-hydroxymethyl-2-methylpyrimidine diphosphate. ATP + 4-Amino-2-methyl-5-(phosphooxymethyl)pyrimidine <=> ADP + 4-Amino-5-hydroxymethyl-2-methylpyrimidine diphosphate (R04509, EC 2.7.4.7). Catalysed by hydroxymethylpyrimidine/phosphomethylpyrimidine kinase: GEM_1400, GEM_2665.
Step 8: 4-Amino-5-hydroxymethyl-2-methylpyrimidine diphosphate + 2-(2-Carboxy-4-methylthiazol-5-yl)ethyl phosphate => Thiamin monophosphate. 4-Amino-5-hydroxymethyl-2-methylpyrimidine diphosphate + 2-(2-Carboxy-4-methylthiazol-5-yl)ethyl phosphate <=> Thiamin monophosphate + Diphosphate + CO2 (R10712, EC 2.5.1.3). Catalysed by thiamine-phosphate pyrophosphorylase: GEM_3109.
Step 9: Thiamin monophosphate => Thiamin diphosphate. ATP + Thiamin monophosphate <=> ADP + Thiamin diphosphate (R00617, EC 2.7.4.16). Catalysed by thiamine-monophosphate kinase: GEM_2892.

Thiamine salvage pathway, HMP/HET => TMP (module M00899, partly present)
Step 1: 5-(2-Hydroxyethyl)-4-methylthiazole => 4-Methyl-5-(2-phosphooxyethyl)thiazole. Reaction R04448. No gene is listed for this step.
Step 2: New starting compound: 4-Amino-5-hydroxymethyl-2-methylpyrimidine => 4-Amino-2-methyl-5-(phosphooxymethyl)pyrimidine. ATP + 4-Amino-5-hydroxymethyl-2-methylpyrimidine <=> ADP + 4-Amino-2-methyl-5-(phosphooxymethyl)pyrimidine (R03471, EC 2.7.1.49). Catalysed by hydroxymethylpyrimidine/phosphomethylpyrimidine kinase: GEM_1400, GEM_2665.
Step 3: 4-Amino-2-methyl-5-(phosphooxymethyl)pyrimidine => 4-Amino-5-hydroxymethyl-2-methylpyrimidine diphosphate. Reaction R04509 (GEM_1400, GEM_2665), as in step 7 of module M00895.
Step 4: 4-Amino-5-hydroxymethyl-2-methylpyrimidine diphosphate + 4-Methyl-5-(2-phosphooxyethyl)thiazole => Thiamin monophosphate. 4-Amino-5-hydroxymethyl-2-methylpyrimidine diphosphate + 4-Methyl-5-(2-phosphooxyethyl)thiazole <=> Diphosphate + Thiamin monophosphate (R03223, EC 2.5.1.3). Catalysed by thiamine-phosphate pyrophosphorylase: GEM_3109.

Further reactions
- Thiamin monophosphate => Thiamine. Thiamin monophosphate + H2O <=> Thiamine + Orthophosphate (R02135, EC 3.1.3.1, 3.1.3.100). Catalysed by alkaline phosphatase: GEM_5330, GEM_5331; ribosome biogenesis GTPase / thiamine phosphate phosphatase: GEM_2444.
- Thiamin diphosphate => Thiamin monophosphate. Thiamin diphosphate + H2O <=> Thiamin monophosphate + Orthophosphate (R00615, EC 3.6.1.-). Catalysed by ribosome biogenesis GTPase / thiamine phosphate phosphatase: GEM_2444.
- Thiamin diphosphate => Thiamin triphosphate. Thiamin diphosphate + ADP <=> Thiamin triphosphate + AMP (R11319, EC 2.7.4.3). Catalysed by adenylate kinase: GEM_0882.
- D-Glyceraldehyde 3-phosphate + Pyruvate => 1-Deoxy-D-xylulose 5-phosphate. Pyruvate + D-Glyceraldehyde 3-phosphate <=> 1-Deoxy-D-xylulose 5-phosphate + CO2 (R05636, EC 2.2.1.7). Catalysed by 1-deoxy-D-xylulose-5-phosphate synthase: GEM_4871.
- [Enzyme]-cysteine + L-Cysteine => [Enzyme]-S-sulfanylcysteine. [Enzyme]-cysteine + L-Cysteine <=> [Enzyme]-S-sulfanylcysteine + L-Alanine (R07460, EC 2.8.1.7). Catalysed by cysteine desulfurase: GEM_1302, GEM_5260.
